Citrate cycle (TCA cycle) in Phocaeicola dorei DSM 17855
Subsystem of . (ModelSEED/MicrobiomeNotebooks), a genome-scale metabolic model of Phocaeicola dorei DSM 17855. It holds 10 reactions and 13 genes.
The model file names no subsystems; reactions are grouped by the subsystem or pathway that their identifiers have in BiGG, VMH, KEGG or MetaCyc, so a group may be only a fragment of its pathway.

- ATP + Pyruvate + H2CO3 <-> ADP + Phosphate + Oxaloacetate + H+ in the cytosol. Pyruvate:carbon-dioxide ligase (ADP-forming) (EC 6.4.1.1), encoded by NONBJF_19130.
- NAD + L-Malate <-> NADH + Oxaloacetate + H+ in the cytosol. (S)-malate:NAD+ oxidoreductase (EC 1.1.1.299, 1.1.1.37), encoded by NONBJF_01355 or NONBJF_02350.
- H2O + Acetyl-CoA + Oxaloacetate -> CoA + H+ + Citrate in the cytosol. acetyl-CoA:oxaloacetate C-acetyltransferase (thioester-hydrolysing) (EC 2.3.3.1, 2.3.3.16, 2.3.3.3), encoded by NONBJF_10665.
- Citrate <-> H2O + cis-Aconitate in the cytosol. citrate hydro-lyase (cis-aconitate-forming) (EC 4.2.1.3, 4.2.1.4), encoded by NONBJF_10655.
- Isocitrate <-> H2O + cis-Aconitate in the cytosol. isocitrate hydro-lyase (cis-aconitate-forming) (EC 4.2.1.3), encoded by NONBJF_10655.
- L-Malate <-> H2O + Fumarate in the cytosol. (S)-malate hydro-lyase (fumarate-forming) (EC 4.2.1.2), encoded by NONBJF_10100.
- NADP + Isocitrate <-> NADPH + H+ + Oxalosuccinate in the cytosol. Isocitrate:NADP+ oxidoreductase (decarboxylating) (EC 1.1.1.42), encoded by NONBJF_10660.
- H+ + Oxalosuccinate -> CO2 + 2-Oxoglutarate in the cytosol. oxalosuccinate carboxy-lyase (2-oxoglutarate-forming) (EC 1.1.1.42, 4.1.1.-), encoded by NONBJF_10660.
- CoA + 2-Oxoglutarate + 2 Oxidizedferredoxin -> CO2 + H+ + Succinyl-CoA + 2 Reducedferredoxin in the cytosol. 2-oxoglutarate:ferredoxin oxidoreductase (decarboxylating) (EC 1.2.7.3), encoded by (NONBJF_05370 or NONBJF_12170) and (NONBJF_05365 or NONBJF_12175) and NONBJF_12190 and (NONBJF_05370 or NONBJF_12185).
- CoA + Succinate + GTP -> Phosphate + GDP + Succinyl-CoA in the cytosol. Succinate:CoA ligase (GDP-forming) (EC 6.2.1.4), no gene assigned.

Genes: NONBJF_10660, NONBJF_19130, NONBJF_01355, NONBJF_02350, NONBJF_10100, NONBJF_10655, NONBJF_10665, NONBJF_05370, NONBJF_12170, NONBJF_05365, NONBJF_12175, NONBJF_12190, NONBJF_12185